Central Metabolism in an organism or community that the file does not name
Subsystem of G2M07 (sirno/niche_expansion_data), a genome-scale metabolic model of an organism or community that the file does not name. It holds 3 reactions and 4 genes.
The model file names no subsystems; reactions are grouped by the subsystem or pathway that their identifiers have in BiGG, VMH, KEGG or MetaCyc, so a group may be only a fragment of its pathway.

1. Glycerol-3-phosphate dehydrogenase (FAD), EC 1.1.99.5
   FAD + Glycerol 3-phosphate → Dihydroxyacetone phosphate + FADH2  (cytosol)
   Genes: SEED_fig_6666666_304741_peg_1284

2. Isobutyryl-CoA mutase, EC 5.4.99.13
   Butanoyl-CoA ⇌ Isobutyryl-CoA  (cytosol)
   Genes: SEED_fig_6666666_304741_peg_381

3. Inositol 2-dehydrogenase, EC 1.1.1.18
   Myo-Inositol + NAD+ → H+ + NADH + 2-Inosose  (cytosol)
   Genes: SEED_fig_6666666_304741_peg_1102 or SEED_fig_6666666_304741_peg_1122

Genes: SEED_fig_6666666_304741_peg_1284, SEED_fig_6666666_304741_peg_381, SEED_fig_6666666_304741_peg_1102, SEED_fig_6666666_304741_peg_1122